G177_gf (liaochen1988/Deep_learning_metabolomics_Sergei): Oxidative Phosphorylation
Organism: an organism or community that the file does not name
13 reactions and 10 genes.
The model file names no subsystems; reactions are grouped by the subsystem or pathway that their identifiers have in BiGG, VMH, KEGG or MetaCyc, so a group may be only a fragment of its pathway.

1. Calcium transport via ABC system, EC 3.6.3.8
   ATP [cytosol] + Calcium [extracellular space] + H2O [cytosol] → ADP [cytosol] + Calcium [cytosol] + H+ [cytosol] + Phosphate [cytosol]
   Genes: PFFPKHCH_01567

2. Glycerol-3-phosphate dehydrogenase (ubiquinone-8)
   Glycerol 3-phosphate + Ubiquinone-8 → Dihydroxyacetone phosphate + Ubiquinol-8  (cytosol)
   Genes: (PFFPKHCH_00893 and PFFPKHCH_00894) or (PFFPKHCH_00893 and PFFPKHCH_00895)

3. NAD transhydrogenase, EC 1.6.1.1, 1.6.1.2, 1.6.1.3
   NAD+ + NADPH → NADH + NADP+  (cytosol)
   Genes: PFFPKHCH_00260 and PFFPKHCH_00261

4. Polyphosphate kinase
   ATP + Phosphate → ADP + Diphosphate  (cytosol)
   Genes: PFFPKHCH_01455

5. Polyphosphate kinase
   ATP + Diphosphate → ADP + Inorganic triphosphate  (cytosol)
   Genes: PFFPKHCH_01455

6. NAD(P) transhydrogenase (periplasm), EC 1.6.1.1
   2 H+ [periplasm] + NADH [cytosol] + NADP+ [cytosol] → 2 H+ [cytosol] + NAD+ [cytosol] + NADPH [cytosol]
   Genes: PFFPKHCH_00260 and PFFPKHCH_00261

7. Thioredoxin reductase (NADPH), EC 1.6.4.5, 1.8.1.9
   H+ + NADPH + Oxidized thioredoxin → NADP+ + Reduced thioredoxin  (cytosol)
   Genes: PFFPKHCH_01036

8. ATP synthase (four protons for one ATP) (periplasm), EC 3.6.3.14
   ADP [cytosol] + 4 H+ [periplasm] + Phosphate [cytosol] ⇌ ATP [cytosol] + H2O [cytosol] + 3 H+ [cytosol]

9. Cytochrome oxidase bd (menaquinol-8: 2 protons) (periplasm)
   2 H+ [cytosol] + Menaquinol 8 [cytosol] + 0.5 O2 [cytosol] → H2O [cytosol] + 2 H+ [periplasm] + Menaquinone 8 [cytosol]
   Genes: PFFPKHCH_00653 and PFFPKHCH_01207

10. Glycerol-3-phosphate dehydrogenase (menaquinone-8)
   Glycerol 3-phosphate + Menaquinone 8 → Dihydroxyacetone phosphate + Menaquinol 8  (cytosol)
   Genes: (PFFPKHCH_00893 and PFFPKHCH_00894) or (PFFPKHCH_00893 and PFFPKHCH_00895)

11. Glycerol-3-phosphate dehydrogenase (demethylmenaquinone-8), EC 1.1.99.5
   2-Demethylmenaquinone 8 + Glycerol 3-phosphate → 2-Demethylmenaquinol 8 + Dihydroxyacetone phosphate  (cytosol)
   Genes: (PFFPKHCH_00893 and PFFPKHCH_00894) or (PFFPKHCH_00893 and PFFPKHCH_00895)

12. Tetrathionate Dehydrogenase Demethylmenaquinol 8 periplasm
   2-Demethylmenaquinol 8 [cytosol] + Tetrathionate [periplasm] → 2-Demethylmenaquinone 8 [cytosol] + 2 H+ [periplasm] + 2 Thiosulfate [periplasm]

13. NADH dehydrogenase (demethylmenaquinone-8 & 3 protons) (periplasm), EC 1.6.5.3
   2-Demethylmenaquinone 8 [cytosol] + 4 H+ [cytosol] + NADH [cytosol] → 2-Demethylmenaquinol 8 [cytosol] + 3 H+ [periplasm] + NAD+ [cytosol]